iEZ481_Citrate-MOPS (JuBiotech/Supplement_to_Heinzel_et_al._MaxEnt_2024): Transport Extracellular
Organism: an organism or community that the file does not name
79 reactions and 78 genes.

- pep [cytoplasm] + glc-D [extracellular] -> g6p [cytoplasm] + pyr [cytoplasm]. GLC_t_PEP, encoded by GLC_in_PEP.
- co2 [cytoplasm] -> co2 [extracellular]. CO2_d, encoded by CO2t.
- o2 [extracellular] -> o2 [cytoplasm]. O2_d, encoded by O2_diffusion.
- h2o [extracellular] <-> h2o [cytoplasm]. H2O_d, no gene assigned.
- so3 [extracellular] <-> so3 [cytoplasm]. so3_d, encoded by SLF_diffusion.
- h [extracellular] + nh3 [extracellular] -> h [cytoplasm] + nh3 [cytoplasm]. NH3_t_H, encoded by NH3_t_H. Closed in the default model.
- h [extracellular] + pi [extracellular] <-> h [cytoplasm] + pi [cytoplasm]. PI_t_H, encoded by Phosphate_H.
- h [extracellular] + glu-L [extracellular] -> h [cytoplasm] + glu-L [cytoplasm]. GLU_t_H, encoded by GLU_H. Closed in the default model.
- h [extracellular] + cit [extracellular] <-> h [cytoplasm] + cit [cytoplasm]. CIT_t_H, encoded by CIT_H.
- atp [cytoplasm] + h2o [cytoplasm] + tyr-L [extracellular] -> h [cytoplasm] + adp [cytoplasm] + pi [cytoplasm] + tyr-L [cytoplasm]. TYR_t_ATP, encoded by aroP2_ATP.
- tyr-L [extracellular] <-> tyr-L [cytoplasm]. TYR_d, encoded by TYR_diffusion.
- atp [cytoplasm] + h2o [cytoplasm] + trp-L [extracellular] <-> h [cytoplasm] + adp [cytoplasm] + pi [cytoplasm] + trp-L [cytoplasm]. TRP_t_ATP, encoded by aroP1_ATP.
- h [cytoplasm] + arg-L [cytoplasm] <-> h [extracellular] + arg-L [extracellular]. ARG_t_H, encoded by ARG_H.
- urea [extracellular] -> urea [cytoplasm]. Urease (EC 3.5.1.5), encoded by UREA_diffusion. Closed in the default model.
- no3 [extracellular] <-> no3 [cytoplasm]. NO3_d, encoded by NO3_diffusion.
- phe-L [extracellular] <-> phe-L [cytoplasm]. PHE_d, encoded by PHE_diffusion.
- ile-L [extracellular] <-> ile-L [cytoplasm]. ILE_d, encoded by ILE_diffusion.
- nh3 [extracellular] <-> nh3 [cytoplasm]. NH3_d, encoded by NH3_diffusion.
- pep [cytoplasm] + fru [extracellular] -> f6p [cytoplasm] + pyr [cytoplasm]. FRU_t_PEP, encoded by FRU_in_PEP.
- pep [cytoplasm] + man [extracellular] -> pyr [cytoplasm] + man6p [cytoplasm]. MAN_t_PEP, encoded by MAN_in_PEP.
- pep [cytoplasm] + sucr [extracellular] -> pyr [cytoplasm] + suc6p [cytoplasm]. SUCR_t_PEP, encoded by SUC_in_PEP.
- pep [cytoplasm] + tre [extracellular] -> pyr [cytoplasm] + tre6p [cytoplasm]. TRE_t_PEP, encoded by TRE_in_PEP.
- atp [cytoplasm] + pi [extracellular] -> adp [cytoplasm] + 2 pi [cytoplasm]. PI_t_ATP, encoded by pstB_ATP. Closed in the default model.
- atp [cytoplasm] + h2o [cytoplasm] + glu-L [extracellular] -> h [cytoplasm] + adp [cytoplasm] + pi [cytoplasm] + glu-L [cytoplasm]. GLU_t_ATP, encoded by GLU_ATP.
- atp [cytoplasm] + h2o [cytoplasm] + rib-D [extracellular] -> h [cytoplasm] + adp [cytoplasm] + pi [cytoplasm] + rib-D [cytoplasm]. RIB_t_ATP, encoded by RIB_ATP.
- atp [cytoplasm] + h2o [cytoplasm] + xyl-D [extracellular] -> h [cytoplasm] + adp [cytoplasm] + pi [cytoplasm] + xyl-D [cytoplasm]. XYL_t_ATP, encoded by XYL_ATP.
- atp [cytoplasm] + ura [extracellular] -> adp [cytoplasm] + pi [cytoplasm] + ura [cytoplasm]. URA_t_ATP, encoded by URA_ATP.
- atp [cytoplasm] + h2o [cytoplasm] + nh3 [extracellular] -> h [cytoplasm] + adp [cytoplasm] + pi [cytoplasm] + nh3 [cytoplasm]. NH3_t_ATP, encoded by amt_ATP.
- atp [cytoplasm] + h2o [cytoplasm] + so3 [extracellular] -> h [cytoplasm] + adp [cytoplasm] + pi [cytoplasm] + so3 [cytoplasm]. so3_t_ATP, encoded by SLF_ATP.
- atp [cytoplasm] + h2o [cytoplasm] + glc-D [extracellular] -> h [cytoplasm] + glc-D [cytoplasm] + adp [cytoplasm] + pi [cytoplasm]. GLC_t_ATP, encoded by GLC_in.
- atp [cytoplasm] + h2o [cytoplasm] + phe-L [extracellular] -> h [cytoplasm] + adp [cytoplasm] + pi [cytoplasm] + phe-L [cytoplasm]. PHE_t_ATP, encoded by aroP3_ATP.
- atp [cytoplasm] + h2o [cytoplasm] + ile-L [extracellular] -> h [cytoplasm] + adp [cytoplasm] + pi [cytoplasm] + ile-L [cytoplasm]. ILE_t_ATP, encoded by ILE_ATP.
- atp [cytoplasm] + h2o [cytoplasm] + orn [extracellular] <-> h [cytoplasm] + adp [cytoplasm] + pi [cytoplasm] + orn [cytoplasm]. ORN_t_ATP, encoded by ORN_ATP.
- atp [cytoplasm] + h2o [cytoplasm] + urea [extracellular] -> h [cytoplasm] + adp [cytoplasm] + pi [cytoplasm] + urea [cytoplasm]. UREA_t_ATP, encoded by UREA_ATP.
- h [extracellular] + no3 [extracellular] -> h [cytoplasm] + no3 [cytoplasm]. NO3_t_H, encoded by NO3_H. Closed in the default model.
- h [extracellular] + glcn [extracellular] -> h [cytoplasm] + glcn [cytoplasm]. GLCN_t_H, encoded by GLUC_H.
- h [extracellular] + 4abut [extracellular] -> h [cytoplasm] + 4abut [cytoplasm]. GABA_t_H, encoded by GABA_H.
- h [extracellular] + urea [extracellular] -> h [cytoplasm] + urea [cytoplasm]. UREA_t_H, encoded by UREA_H. Closed in the default model.
- h [extracellular] + ac [extracellular] -> h [cytoplasm] + ac [cytoplasm]. AC_t_H, encoded by AC_H. Closed in the default model.
- ncam [extracellular] -> ncam [cytoplasm]. NCAM_d, encoded by NAM_in.
- no2 [extracellular] -> no2 [cytoplasm]. NO2_d, encoded by Nitrite_in.
- pant-R [extracellular] -> pant-R [cytoplasm]. PANT-R_d, encoded by PANT_in.
- btn [extracellular] -> btn [cytoplasm]. BTN_d, encoded by BIOTIN_in.
- glyc [extracellular] <-> glyc [cytoplasm]. GLYC_d, encoded by GL_in_out.
- etoh [extracellular] <-> etoh [cytoplasm]. ETOH_d, encoded by ETH_in_out.
- h [extracellular] + lac-L [extracellular] -> h [cytoplasm] + lac-L [cytoplasm]. LAC-L t H, encoded by LLAC_in_out. Closed in the default model.
- h [extracellular] + ppa [extracellular] <-> h [cytoplasm] + ppa [cytoplasm]. PPA_t_H, encoded by Propionate_in_out.
- h [extracellular] + for [extracellular] <-> h [cytoplasm] + for [cytoplasm]. FOR_t_H, encoded by Formate_in_out.
- h [extracellular] + lac-D [extracellular] <-> h [cytoplasm] + lac-D [cytoplasm]. LAC-D t H, encoded by LAC_in_out.
- pep [cytoplasm] + acgam [extracellular] -> pyr [cytoplasm] + acgam6p [cytoplasm]. ACGAM_t_PEP, encoded by ACGAM_in.
- atp [cytoplasm] + h2o [cytoplasm] + fe2 [extracellular] -> h [cytoplasm] + adp [cytoplasm] + pi [cytoplasm] + fe2 [cytoplasm]. FE2_t_ATP, encoded by FE2abc.
- 2 h [extracellular] + fum [extracellular] -> 2 h [cytoplasm] + fum [cytoplasm]. FUM_t_H, encoded by FUMt2_2. Closed in the default model.
- 2 h [extracellular] + mal-L [extracellular] -> 2 h [cytoplasm] + mal-L [cytoplasm]. MAL_t_H, encoded by MALt2_2. Closed in the default model.
- 2 h [extracellular] + suc [extracellular] -> 2 h [cytoplasm] + suc [cytoplasm]. SUC_t_H, encoded by SUCCt2_2. Closed in the default model.
- pep [cytoplasm] + gam [extracellular] -> pyr [cytoplasm] + gam6p [cytoplasm]. GAM_t_PEP, encoded by GAM_in. Closed in the default model.
- ara [extracellular] -> ara [cytoplasm]. ARA_d, encoded by rbtT. Closed in the default model.
- thf -> 10fthf in the cytoplasm. thfC_1, encoded by thfC_1. Closed in the default model.
- gln-L [extracellular] + na [cytoplasm] <-> gln-L [cytoplasm] + na [extracellular]. GLN_t_NA, encoded by GLN_S.
- na [extracellular] + ala-L [extracellular] <-> ala-L [cytoplasm] + na [cytoplasm]. ALA_t_NA, encoded by ALA_S.
- ala-L [cytoplasm] + lys-L [extracellular] -> lys-L [cytoplasm] + ala-L [extracellular]. LYS_t_ALA, encoded by Lys_in1.
- 2 h [extracellular] + lys-L [cytoplasm] -> 2 h [cytoplasm] + lys-L [extracellular]. LYS_t_H, encoded by LysE. Closed in the default model.
- val-L [cytoplasm] + lys-L [extracellular] -> lys-L [cytoplasm] + val-L [extracellular]. LYS_t_VAL, encoded by Lys_in2.
- lys-L [cytoplasm] -> lys-L [extracellular]. LYS_d, encoded by LysTd. Closed in the default model.
- leu-L [cytoplasm] + lys-L [extracellular] -> lys-L [cytoplasm] + leu-L [extracellular]. LYS_t_LEU, encoded by Lys_in3.
- na [extracellular] + leu-L [extracellular] -> leu-L [cytoplasm] + na [cytoplasm]. LEU_t_NA, encoded by LEU_S.
- leu-L [extracellular] <-> leu-L [cytoplasm]. LEU_d, encoded by LEU_in.
- na [extracellular] + pro-L [extracellular] <-> pro-L [cytoplasm] + na [cytoplasm]. PRO_t_NA, encoded by PRO_S.
- ser-L [cytoplasm] + na [cytoplasm] <-> na [extracellular] + ser-L [extracellular]. SER_t_NA, encoded by SER_S.
- na [extracellular] + val-L [extracellular] -> val-L [cytoplasm] + na [cytoplasm]. VAL_t_NA, encoded by VAL_S.
- h [extracellular] + na [cytoplasm] -> h [cytoplasm] + na [extracellular]. NA_t_H, encoded by Na-transporter. Closed in the default model.
- na [extracellular] + ile-L [extracellular] -> ile-L [cytoplasm] + na [cytoplasm]. ILE_t_NA, encoded by ILE_S.
- thr-L [cytoplasm] + na [cytoplasm] -> na [extracellular] + thr-L [extracellular]. THR_t_NA, encoded by THR_S.
- pi [extracellular] + na [extracellular] -> pi [cytoplasm] + na [cytoplasm]. PI_t_NA, encoded by nptA_S. Closed in the default model.
- glu-L [extracellular] + na [extracellular] -> glu-L [cytoplasm] + na [cytoplasm]. GLU_t_NA, encoded by GLU_S.
- thr-L [extracellular] <-> thr-L [cytoplasm]. THR_d, encoded by THR_diffusion.
- atp [cytoplasm] + h2o [cytoplasm] + thr-L [cytoplasm] -> h [cytoplasm] + adp [cytoplasm] + pi [cytoplasm] + thr-L [extracellular]. THR_t_ATP, encoded by THR_ATP.
- val-L [extracellular] <-> val-L [cytoplasm]. VAL_d, encoded by VAL_in.
- atp [cytoplasm] + h2o [cytoplasm] + met-L [extracellular] -> h [cytoplasm] + adp [cytoplasm] + pi [cytoplasm] + met-L [cytoplasm]. MET_t_ATP, encoded by MET_ATP.
- met-L [cytoplasm] <-> met-L [extracellular]. MET_d, encoded by Met_out.

Genes: GLC_in_PEP, CO2t, O2_diffusion, SLF_diffusion, NH3_t_H, Phosphate_H, GLU_H, GLN_S, ALA_S, VAL_S, LysE, CIT_H, LEU_S, aroP2_ATP, aroP1_ATP, PRO_S, ILE_S, MET_ATP, SER_S, ARG_H, UREA_diffusion, NO3_diffusion, THR_diffusion, PHE_diffusion, TYR_diffusion, ILE_diffusion, NH3_diffusion, FRU_in_PEP, MAN_in_PEP, SUC_in_PEP, TRE_in_PEP, pstB_ATP, GLU_ATP, RIB_ATP, XYL_ATP, URA_ATP, amt_ATP, SLF_ATP, GLC_in, THR_ATP, aroP3_ATP, ILE_ATP, ORN_ATP, UREA_ATP, NO3_H, GLUC_H, GABA_H, UREA_H, AC_H, Na-transporter, nptA_S, GLU_S, THR_S, NAM_in, Nitrite_in, Met_out, PANT_in, BIOTIN_in, Lys_in1, Lys_in2, Lys_in3, VAL_in, LEU_in, GL_in_out, ETH_in_out, LLAC_in_out, Propionate_in_out, Formate_in_out, LAC_in_out, ACGAM_in, FE2abc, FUMt2_2, MALt2_2, SUCCt2_2, GAM_in, rbtT, LysTd, thfC_1